De Novo Triacylglycerol Biosynthesis TG(8:0/i-16:0/15:0) (PW147631)

Organism: Mus musculus
Category: Metabolic
Propagated by homology from PW038540

Description
A triglyceride (TG, triacylglycerol, TAG, or triacylglyceride) is an ester derived from glycerol and three fatty acids. Triglycerides are the main constituents of body fat in humans and other animals, as well as vegetable fat. They are also present in the blood to enable the bidirectional transference of adipose fat and blood glucose from the liver, and are a major component of human skin oils. (Wikipedia) De novo biosynthesis of triglycerides is also known as the phosphatidic acid pathway, and it is mainly associated with the liver and adipose tissue. All membrane-localized enzymes are coloured dark green in the image. First, dihydroxyacetone phosphate (or glycerone phosphate) from glycolysis is used by the cytosolic enzyme glycerol-3-phosphate dehydrogenase [NAD(+)] to synthesize sn-glycerol 3-phosphate. Second, the mitochondrial outer membrane enzyme glycerol-3-phosphate acyltransferase esterifies an acyl-group to the sn-1 position of sn-glycerol 3-phosphate to form 1-acyl-sn-glycerol 3-phosphate (lysophosphatidic acid or LPA). The next three steps are localized to the endoplasmic reticulum membrane. The enzyme 1-acyl-sn-glycerol-3-phosphate acyltransferase converts LPA into phosphatidic acid (1,2-diacyl-sn-glycerol 3-phosphate) by esterifying an acyl-group to the sn-2 position of the glycerol backbone. Next, magnesium-dependent phosphatidate phosphatase catalyzes the conversion of phosphatidic acid into diacylglycerol. Last, the enzyme diacylglycerol O-acyltransferase synthesizes triacylglycerol from diacylglycerol and a fatty acyl-CoA.

Reactions among these elements
1. Dihydroxyacetone phosphate + NADH => Glycerol 3-phosphate + NAD; enzyme: Glycerol-3-phosphate dehydrogenase [NAD(+)], cytoplasmic (Gpd1)
2. Octanoyl-CoA + Glycerol 3-phosphate => Coenzyme A + LysoPA(8:0/0:0); enzyme: Glycerol-3-phosphate acyltransferase (Gpam)
3. LysoPA(8:0/0:0) + Isohexadecanoyl-CoA => Coenzyme A + PA(8:0/i-16:0); enzyme: 1-Acyl-sn-glycerol-3-phosphate acyltransferase (Agpat2)
4. PA(8:0/i-16:0) + Water => DG(8:0/i-16:0/0:0) + Phosphate; enzyme: Phosphatidate phosphatase (Lpin1)
5. DG(8:0/i-16:0/0:0) + Pentadecanoyl-CoA => TG(8:0/i-16:0/15:0) + Coenzyme A; enzyme: Diacylglycerol O-acyltransferase

Proteins
Glycerol-3-phosphate dehydrogenase [NAD(+)], cytoplasmic (Gpd1, P13707)

Metabolites
Coenzyme A; DG(8:0/i-16:0/0:0); Dihydroxyacetone phosphate; Glycerol 3-phosphate; Hydrogen Ion; Isohexadecanoyl-CoA; LysoPA(8:0/0:0); NAD; NADH; Octanoyl-CoA; PA(8:0/i-16:0); Pentadecanoyl-CoA; Phosphate; TG(8:0/i-16:0/15:0); Water